kanosamine biosynthesis I in an organism or community that the file does not name
Subsystem of Prokaryote_Universal (emmamglass/reconstructor), a genome-scale metabolic model of an organism or community that the file does not name. It holds 4 reactions.
The model file names no subsystems; reactions are grouped by the subsystem or pathway that their identifiers have in BiGG, VMH, KEGG or MetaCyc, so a group may be only a fragment of its pathway.

- NAD + UDP-GLUCOSE ⇌ NADH + H+ + UDP-3-ketoglucose in the cytosol. RXN-9578, no gene assigned.
- L-Glutamine + UDP-3-ketoglucose ⇌ 2-Oxoglutaramate + UDP-kanosamine in the cytosol. rxn43236_c, no gene assigned.
- L-Glutamate + UDP-kanosamine → L-Glutamine + 2 H+ + UDP-3-ketoglucose in the cytosol. RXN-9579, no gene assigned.
- H2O + UDP-kanosamine ⇌ UDP + Kanosamine in the cytosol. RXN-9580 (EC 3.1.4.-), no gene assigned.